AGORA2 Streptococcus pneumoniae GA11304: genome-scale metabolic model of Streptococcus pneumoniae GA11304 (version 2.01)
AGORA2 reconstructs the metabolism of human-associated microbes: drafts from KBase/ModelSEED refined with the DEMETER pipeline (Heinken et al. 2023, PMID 36658342).

The model has 1100 reactions, 950 metabolites and 627 genes. Metabolites by compartment: cytosol 807, extracellular space 143.

Subsystems (reactions, genes):
- Exchange/demand reaction: 157, 107
- Transport, extracellular: 143, 119
- Glycerophospholipid metabolism: 123, 15
- Fatty acid synthesis: 92, 3
- Cell wall biosynthesis: 52, 21
- Nucleotide interconversion: 52, 25
- Glycolysis/gluconeogenesis: 30, 29
- Folate metabolism: 23, 17
- Valine, leucine, and isoleucine metabolism: 22, 12
- Pyrimidine synthesis: 22, 15
- Ubiquinone and other terpenoid-quinone biosynthesis: 21, 1
- Starch and sucrose metabolism: 19, 7
- Peptide metabolism: 18, 2
- Pentose phosphate pathway: 18, 18
- Methionine and cysteine metabolism: 17, 17
- Arginine and proline metabolism: 14, 11
- Pyruvate metabolism: 14, 16
- Aminosugar metabolism: 13, 17
- Vitamin B12 metabolism: 11, 1
- Purine synthesis: 11, 10
- Vitamin B2 metabolism: 11, 9
- Glycine, serine, alanine, and threonine metabolism: 11, 10
- Phenylalanine metabolism: 11, 12
- NAD metabolism: 11, 9
- Galactose metabolism: 10, 14
- CoA synthesis: 9, 8
- Terpenoid backbone biosynthesis: 9, 1
- Thiamine metabolism: 9, 12
- Lysine metabolism: 8, 7
- Alanine and aspartate metabolism: 8, 9
- Tryptophan metabolism: 8, 11
- Plant polysaccharide degradation: 8, 1
- Purine catabolism: 7, 6
- Heme synthesis: 7, 2
- Pyrimidine catabolism: 7, 7
- Fructose and mannose metabolism: 7, 7
- Pentose and glucuronate interconversions: 6, 4
- Glutamate metabolism: 6, 5
- Glutathione metabolism: 5, 3
- Drug metabolism: 5, 3
- Vitamin B6 metabolism: 4, 4
- Butanoate metabolism: 4, 6
- Nucleotide salvage pathway: 4, 4
- Reactions with no subsystem: 4, 5
- Urea cycle: 4, 2
- Squalene and cholesterol synthesis: 4, 4
- Tetrahydrobiopterin metabolism: 3, 2
- Cholesterol metabolism: 3, 2
- Hyaluronan metabolism: 3, 0
- Inositol phosphate metabolism: 3, 1
- Propanoate metabolism: 3, 4
- Tyrosine metabolism: 3, 4
- Fatty acid oxidation: 2, 3
- Citric acid cycle: 2, 0
- Nucleotide sugar metabolism: 2, 2
- Lipopolysaccharide biosynthesis: 2, 2
- tRNA Charging: 2, 1
- ROS detoxification: 2, 2
- Benzoate degradation: 1, 1
- Ascorbate and aldarate metabolism: 1, 1
- Biotin metabolism: 1, 3
- Miscellaneous: 1, 1
- Biosynthesis of siderophore group nonribosomal peptides: 1, 1
- Glyoxylate and dicarboxylate metabolism: 1, 1
- Oxidative phosphorylation: 1, 1
- Others: 1, 2
- Sulfur metabolism: 1, 2
- Methane metabolism: 1, 0
- Unassigned: 1, 2